Valine, leucine, and isoleucine metabolism in an organism or community that the file does not name
Subsystem of SRR9205538.asm1 (Gibbons-Lab/2021_microbiome_course_data), a genome-scale metabolic model of an organism or community that the file does not name. It holds 20 reactions and 15 genes.
The model file names no subsystems; reactions are grouped by the subsystem or pathway that their identifiers have in BiGG, VMH, KEGG or MetaCyc, so a group may be only a fragment of its pathway.

reaction | equation | compartment | EC | gene rule | PMID
Dihydroxy-acid dehydratase (2,3-dihydroxy-3-methylbutanoate) | (R)-2,3-Dihydroxy-3-methylbutanoate -> 3-Methyl-2-oxobutanoate + H2O | cytosol | 4.2.1.9 | k141_47_31 | -
2-isopropylmalate synthase | 3-Methyl-2-oxobutanoate + Acetyl-CoA + H2O -> 3-Carboxy-3-hydroxy-4-methylpentanoate + Coenzyme A + H+ | cytosol | 2.3.3.13 | k141_47_35 or k141_47_38 | -
2-isopropylmalate hydratase | 2-Isopropylmaleate + H2O <-> 3-Carboxy-3-hydroxy-4-methylpentanoate | cytosol | 4.2.1.33 | k141_47_36 or k141_47_37 or (k141_47_36 and k141_47_37) | -
Valine transaminase | 2-Oxoglutarate + L-Valine <-> 3-Methyl-2-oxobutanoate + L-Glutamate | cytosol | 2.6.1.42, 2.6.1.6 | k141_27_102 or k141_60_87 | -
Valine-pyruvate aminotransferase | 3-Methyl-2-oxobutanoate + L-Alanine <-> Pyruvate + L-Valine | cytosol | 2.6.1.66 | k141_35_157 | -
2-aceto-2-hydroxybutanoate synthase | 2-Oxobutanoate + H+ + Pyruvate -> (S)-2-Aceto-2-hydroxybutanoate + CO2 | cytosol | 2.2.1.6 | k141_47_30 | -
Ketol-acid reductoisomerase (2-Acetolactate) | (S)-2-Aceto-2-hydroxybutanoate + H+ + Nicotinamide adenine dinucleotide phosphate - reduced <-> (R)-2,3-Dihydroxy-3-methylpentanoate + Nicotinamide adenine dinucleotide phosphate | cytosol | 1.1.1.86 | k141_47_28 | -
Dihydroxy-acid dehydratase (2,3-dihydroxy-3-methylpentanoate) | (R)-2,3-Dihydroxy-3-methylpentanoate -> (S)-3-Methyl-2-oxopentanoate + H2O | cytosol | 4.2.1.9 | k141_47_31 | -
Isoleucine transaminase | 2-Oxoglutarate + L-Isoleucine <-> (S)-3-Methyl-2-oxopentanoate + L-Glutamate | cytosol | 2.6.1.42 | k141_60_87 | -
Leucine transaminase | 2-Oxoglutarate + L-Leucine <-> 4-Methyl-2-oxopentanoate + L-Glutamate | cytosol | 2.6.1.42, 2.6.1.6, 2.6.1.67 | k141_60_87 | -
Acetolactate synthase | H+ + 2 Pyruvate -> (S)-2-Acetolactate + CO2 | cytosol | 2.2.1.6 | k141_47_30 | -
Ketol-acid reductoisomerase (2,3-dihydroxy-3-methylbutanoate) | (R)-2,3-Dihydroxy-3-methylbutanoate + Nicotinamide adenine dinucleotide phosphate <-> (S)-2-Acetolactate + H+ + Nicotinamide adenine dinucleotide phosphate - reduced | cytosol | 1.1.1.383, 1.1.1.86 | k141_47_28 | -
IBHH | 2 methylbutyraldehyde + Nicotinamide adenine dinucleotide - reduced <-> H+ + Isobutanol + Nicotinamide adenine dinucleotide | cytosol | - | k141_35_87 or k141_60_212 | -
3-isopropylmalate dehydrogenase | 3-Carboxy-2-hydroxy-4-methylpentanoate + Nicotinamide adenine dinucleotide -> 3-Carboxy-4-methyl-2-oxopentanoate + H+ + Nicotinamide adenine dinucleotide - reduced | cytosol | 1.1.1.85 | k141_47_34 | -
2-Oxo-4-methyl-3-carboxypentanoate decarboxylation | 3-Carboxy-4-methyl-2-oxopentanoate + H+ -> 4-Methyl-2-oxopentanoate + CO2 | cytosol | 1.1.1.85 | k141_47_34 or k141_60_87 (can also be spontaneous) | -
3-isopropylmalate dehydratase | 3-Carboxy-2-hydroxy-4-methylpentanoate <-> 2-Isopropylmaleate + H2O | cytosol | 4.2.1.33 | k141_47_36 or k141_47_37 or (k141_47_36 and k141_47_37) | -
MB2CFO | Flavin adenine dinucleotide oxidized + 2-methylbutanoyl-CoA -> Trans-2-Methylbut-2-enoyl-CoA + Flavin adenine dinucleotide reduced + 4 H+ | cytosol | - | k141_27_154 | -
Methylmalonate semialdehyde dehydrogenase | 2-Methyl-3-oxopropanoate + Coenzyme A + Nicotinamide adenine dinucleotide -> CO2 + Nicotinamide adenine dinucleotide - reduced + Propanoyl-CoA | cytosol | 1.2.1.27 | - | -
L-threonine deaminase | L-Threonine -> 2-Oxobutanoate + Ammonium | cytosol | 4.3.1.19 | k141_35_159 or k141_47_30 | -
Isoleucine biosynthesi step i | 2-Oxobutanoate + Hydroxy ethyl Thiamin diphosphate -> (S)-2-Aceto-2-hydroxybutanoate + Thiamine diphosphate | cytosol | - | k141_47_30 | -

Genes: k141_47_30, k141_47_31, k141_35_87, k141_60_212, k141_60_87, k141_47_34, k141_47_36, k141_47_37, k141_47_35, k141_47_38, k141_47_28, k141_27_154, k141_35_159, k141_27_102, k141_35_157